Streptomycin biosynthesis in Bifidobacteriaceae bacterium NR026
Subsystem of 2026098.4 (emmamglass/bacterialvaginosis_interactions), a genome-scale metabolic model of Bifidobacteriaceae bacterium NR026. It holds 6 reactions and 6 genes.
The model file names no subsystems; reactions are grouped by the subsystem or pathway that their identifiers have in BiGG, VMH, KEGG or MetaCyc, so a group may be only a fragment of its pathway.
The model names genes by KEGG entries, such as gvg:HMPREF0421_20174. These are probably homologs, not this organism's own genes.

1. Hexokinase (rxn34232_c), EC 2.7.1.1, 2.7.1.2
   ATP + D-Glucose ⇌ ADP + H+ + D-glucose-6-phosphate  (cytosol)
   Genes: gvg:HMPREF0421_20174

2. 1D-myo-inositol-3-phosphate lyase (isomerizing) (rxn38174_c), EC 5.5.1.4
   6-O-phosphonato-alpha-D-glucopyranose → Inositol 3-phosphate  (cytosol)
   Genes: gvg:HMPREF0421_20264

3. Myo-Inositol-1(Or 4)-Monophosphatase (rxn28001_c), EC 3.1.3.25
   Inositol 3-phosphate + H2O → Phosphate + L-Inositol  (cytosol)
   Genes: gvg:HMPREF0421_20796

4. Dttp:Alpha-D-Glucose-1-Phosphate Thymidylyltransferase (rxn33715_c), EC 2.7.7.24
   TTP + Glucose-1-phosphate ⇌ PPi + dTDPglucose  (cytosol)
   Genes: gvg:HMPREF0421_20399

5. Dtdp-Glucose 4,6-Dehydratase (rxn33182_c), EC 4.2.1.46
   dTDPglucose → H2O + dTDP-4-oxo-6-deoxy-D-glucose  (cytosol)
   Genes: gvh:HMPREF9231_1155

6. dTDP-4-dehydro-6-deoxy-D-glucose 3,5-epimerase (rxn02000_c), EC 5.1.3.13
   dTDP-4-oxo-6-deoxy-D-glucose ⇌ dTDP-4-oxo-L-rhamnose  (cytosol)
   Genes: mhos:CXR34_13810

Genes: mhos:CXR34_13810, gvg:HMPREF0421_20796, gvg:HMPREF0421_20174, gvg:HMPREF0421_20264, gvg:HMPREF0421_20399, gvh:HMPREF9231_1155